superpathway of glyoxylate cycle and fatty acid degradation in an organism or community that the file does not name
Subsystem of metaCycRxns (SysBioChalmers/RAVEN), a genome-scale metabolic model of an organism or community that the file does not name. It holds 4 reactions.

1. (S)-Malate hydro-lyase (FUMHYDR-RXN), EC 4.2.1.2
   L-Malate <=> Fumarate + H2O

2. (S)-malate:NAD+ oxidoreductase (MALATE-DEH-RXN), EC 1.1.1.37
   L-Malate + NAD <=> NADH + Oxaloacetate + H+

3. ATP:oxaloacetate carboxy-lyase (transphosphorylating) (PEPCARBOXYKIN-RXN), EC 4.1.1.49
   ATP + Oxaloacetate => ADP + CO2 + Phosphoenolpyruvate

4. RXN-14971, EC 1.3.5.1
   ETR-Quinones + Succinate => ETR-Quinols + Fumarate